One subsystem of Path2Models BMID000000142196, a genome-scale metabolic model of Streptococcus suis D12: 42 reactions and 11 genes.
The model assigns no subsystems; reactions are grouped by the KEGG pathway of their KEGG reaction, so a group may be only a fragment of its pathway. Arrows are two-way because the pipeline did not curate directions.

1. Hexadecanoyl-[acyl-carrier protein]:malonyl-CoA C-acyltransferase(decarboxylating, oxoacyl- and enoyl-reducing), EC 1.3.1.9, 2.3.1.86
   H(+) + NADH(2-) + trans-Hexadec-2-enoyl-[acp] <=> NAD(+) + palmitoyl-[acyl-carrier protein]  (intracellular)
   Genes: SSUD12_1768

2. R07762, EC 2.3.1.179, 2.3.1.199, 2.3.1.41
   CO(2) + 3-Oxostearoyl-[acp] + holo-[acyl-carrier protein] <=> carboxyacetyl-[acyl-carrier protein] + palmitoyl-[acyl-carrier protein]  (intracellular)
   Genes: SSUD12_1765

3. Hexadecanoyl-[acyl-carrier protein:malonyl-CoA C-acyltransferase(decarboxylating, oxoacyl- and enoyl-reducing and thioester-hydrolysing), EC 1.3.1.10, 2.3.1.85
   H(+) + trans-Hexadec-2-enoyl-[acp] + NADPH <=> NADP(+) + palmitoyl-[acyl-carrier protein]  (intracellular)
   Genes: SSUD12_1768

4. R07763, EC 1.1.1.100
   H(+) + 3-Oxostearoyl-[acp] + NADPH <=> 3-Hydroxyoctadecanoyl-[acp] + NADP(+)  (intracellular)
   Genes: SSUD12_1543 or SSUD12_1766

5. R07764, EC 4.2.1.134
   H2O + (2E)-Octadecenoyl-[acp] <=> 3-Hydroxyoctadecanoyl-[acp]  (intracellular)
   Genes: SSUD12_1763

6. (3R)-3-Hydroxypalmitoyl-[acyl-carrier-protein]:NADP+ oxidoreductase, EC 1.1.1.100, 2.3.1.85, 2.3.1.86
   H(+) + 3-oxopalmitoyl-[acyl-carrier protein] + NADPH <=> (3R)-3-Hydroxypalmitoyl-[acyl-carrier protein] + NADP(+)  (intracellular)
   Genes: SSUD12_1543 or SSUD12_1766

7. (3R)-3-Hydroxypalmitoyl-[acyl-carrier-protein] hydro-lyase, EC 2.3.1.85, 2.3.1.86, 4.2.1.59, 4.2.1.61
   H2O + trans-Hexadec-2-enoyl-[acp] <=> (3R)-3-Hydroxypalmitoyl-[acyl-carrier protein]  (intracellular)
   Genes: SSUD12_1763

8. (3R)-3-Hydroxytetradecanoyl-[acyl-carrier-protein]:NADP+ oxidoreductase, EC 1.1.1.100, 2.3.1.85, 2.3.1.86
   H(+) + 3-Oxotetradecanoyl-[acp] + NADPH <=> (3R)-3-Hydroxytetradecanoyl-[acyl-carrier protein] + NADP(+)  (intracellular)
   Genes: SSUD12_1543 or SSUD12_1766

9. (3R)-3-Hydroxypalmitoyl-[acyl-carrier-protein] hydro-lyase, EC 2.3.1.85, 2.3.1.86, 4.2.1.59, 4.2.1.61
   H2O + trans-Tetradec-2-enoyl-[acp] <=> (3R)-3-Hydroxytetradecanoyl-[acyl-carrier protein]  (intracellular)
   Genes: SSUD12_1763

10. (3R)-3-Hydroxydodecanoyl-[acyl-carrier-protein]:NADP+ oxidoreductase, EC 1.1.1.100, 2.3.1.85, 2.3.1.86
   H(+) + 3-Oxododecanoyl-[acp] + NADPH <=> (R)-3-Hydroxydodecanoyl-[acp] + NADP(+)  (intracellular)
   Genes: SSUD12_1543 or SSUD12_1766

11. (3R)-3-Hydroxybutanoyl-[acyl-carrier-protein] hydro-lyase, EC 2.3.1.85, 2.3.1.86, 4.2.1.58, 4.2.1.59, 4.2.1.60, 4.2.1.61
   H2O + trans-Dodec-2-enoyl-[acp] <=> (R)-3-Hydroxydodecanoyl-[acp]  (intracellular)
   Genes: SSUD12_1763

12. (3R)-3-Hydroxydecanoyl-[acyl-carrier-protein]:NADP+ oxidoreductase, EC 1.1.1.100, 2.3.1.85, 2.3.1.86
   H(+) + 3-Oxodecanoyl-[acp] + NADPH <=> (3R)-3-Hydroxydecanoyl-[acyl-carrier protein] + NADP(+)  (intracellular)
   Genes: SSUD12_1543 or SSUD12_1766

13. (3R)-3-Hydroxybutanoyl-[acyl-carrier-protein] hydro-lyase, EC 2.3.1.85, 2.3.1.86, 4.2.1.58, 4.2.1.59, 4.2.1.60, 4.2.1.61
   H2O + trans-Dec-2-enoyl-[acp] <=> (3R)-3-Hydroxydecanoyl-[acyl-carrier protein]  (intracellular)
   Genes: SSUD12_1763

14. (3R)-3-Hydroxyoctanoyl-[acyl-carrier-protein]:NADP+ oxidoreductase, EC 1.1.1.100, 2.3.1.85, 2.3.1.86
   H(+) + 3-Oxooctanoyl-[acp] + NADPH <=> (3R)-3-Hydroxyoctanoyl-[acyl-carrier protein] + NADP(+)  (intracellular)
   Genes: SSUD12_1543 or SSUD12_1766

15. (3R)-3-Hydroxybutanoyl-[acyl-carrier-protein] hydro-lyase, EC 2.3.1.85, 2.3.1.86, 4.2.1.58, 4.2.1.59, 4.2.1.61
   H2O + trans-Oct-2-enoyl-[acp] <=> (3R)-3-Hydroxyoctanoyl-[acyl-carrier protein]  (intracellular)
   Genes: SSUD12_1763

16. (3R)-3-Hydroxyhexanoyl-[acyl-carrier-protein]:NADP+ oxidoreductase, EC 1.1.1.100, 2.3.1.85, 2.3.1.86
   H(+) + 3-Oxohexanoyl-[acp] + NADPH <=> (R)-3-Hydroxyhexanoyl-[acp] + NADP(+)  (intracellular)
   Genes: SSUD12_1543 or SSUD12_1766

17. (3R)-3-Hydroxybutanoyl-[acyl-carrier-protein] hydro-lyase, EC 2.3.1.85, 2.3.1.86, 4.2.1.58, 4.2.1.59
   H2O + trans-Hex-2-enoyl-[acp] <=> (R)-3-Hydroxyhexanoyl-[acp]  (intracellular)
   Genes: SSUD12_1763

18. (3R)-3-Hydroxybutanoyl-[acyl-carrier protein]:NADP+ oxidoreductase, EC 1.1.1.100, 2.3.1.85, 2.3.1.86
   H(+) + acetoacetyl-[acyl-carrier protein] + NADPH <=> NADP(+) + (3R)-3-Hydroxybutanoyl-[acyl-carrier protein]  (intracellular)
   Genes: SSUD12_1543 or SSUD12_1766

19. (3R)-3-Hydroxybutanoyl-[acyl-carrier-protein] hydro-lyase, EC 4.2.1.58, 4.2.1.59
   H2O + But-2-enoyl-[acyl-carrier protein] <=> (3R)-3-Hydroxybutanoyl-[acyl-carrier protein]  (intracellular)
   Genes: SSUD12_1763

20. Tetradecanoyl-[acyl-carrier protein]:malonyl-CoA C-acyltransferase(decarboxylating, oxoacyl- and enoyl-reducing and thioester-hydrolysing), EC 1.3.1.10, 2.3.1.85
   H(+) + trans-Tetradec-2-enoyl-[acp] + NADPH <=> NADP(+) + myristoyl-[acyl-carrier protein]  (intracellular)
   Genes: SSUD12_1768

21. Tetradecanoyl-[acyl-carrier protein]:malonyl-CoA C-acyltransferase(decarboxylating, oxoacyl- and enoyl-reducing), EC 1.3.1.9, 2.3.1.86
   H(+) + NADH(2-) + trans-Tetradec-2-enoyl-[acp] <=> myristoyl-[acyl-carrier protein] + NAD(+)  (intracellular)
   Genes: SSUD12_1768

22. Tetradecanoyl-[acyl-carrier protein]:malonyl-[acyl-carrier-protein] C-acyltransferase (decarboxylating), EC 2.3.1.179, 2.3.1.180, 2.3.1.41, 2.3.1.85, 2.3.1.86
   CO(2) + 3-oxopalmitoyl-[acyl-carrier protein] + holo-[acyl-carrier protein] <=> carboxyacetyl-[acyl-carrier protein] + myristoyl-[acyl-carrier protein]  (intracellular)
   Genes: SSUD12_1765

23. Acyl-[acyl-carrier-protein]:malonyl-[acyl-carrier-protein] C-acyltransferase (decarboxylating), EC 2.3.1.179, 2.3.1.180, 2.3.1.41, 2.3.1.85, 2.3.1.86
   acetyl-[acyl-carrier protein] + carboxyacetyl-[acyl-carrier protein] <=> acetoacetyl-[acyl-carrier protein] + CO(2) + holo-[acyl-carrier protein]  (intracellular)
   Genes: SSUD12_1770 or SSUD12_1765

24. acetyl-CoA:[acyl-carrier-protein] S-acetyltransferase, EC 2.3.1.179, 2.3.1.180, 2.3.1.38, 2.3.1.41, 2.3.1.85, 2.3.1.86
   CoA + acetyl-[acyl-carrier protein] <=> acetyl-CoA(4-) + holo-[acyl-carrier protein]  (intracellular)
   Genes: SSUD12_1770

25. dodecanoyl-[acyl-carrier-protein]:malonyl-[acyl-carrier-protein] C-acyltransferase (decarboxylating), EC 2.3.1.179, 2.3.1.180, 2.3.1.41, 2.3.1.85, 2.3.1.86
   CO(2) + 3-Oxotetradecanoyl-[acp] + holo-[acyl-carrier protein] <=> carboxyacetyl-[acyl-carrier protein] + a dodecanoyl-[acp]  (intracellular)
   Genes: SSUD12_1765

26. Dodecanoyl-[acyl-carrier protein]:malonyl-CoA C-acyltransferase(decarboxylating, oxoacyl- and enoyl-reducing), EC 1.3.1.9, 2.3.1.86
   H(+) + NADH(2-) + trans-Dodec-2-enoyl-[acp] <=> a dodecanoyl-[acp] + NAD(+)  (intracellular)
   Genes: SSUD12_1768

27. Dodecanoyl-[acyl-carrier protein]: malonyl-CoA C-acyltransferase(decarboxylating, oxoacyl- and enoyl-reducing and thioester-hydrolysing), EC 1.3.1.10, 2.3.1.85
   H(+) + trans-Dodec-2-enoyl-[acp] + NADPH <=> NADP(+) + a dodecanoyl-[acp]  (intracellular)
   Genes: SSUD12_1768

28. Decanoyl-[acyl-carrier protein]:malonyl-CoA C-acyltransferase(decarboxylating, oxoacyl- and enoyl-reducing and thioester-hydrolysing), EC 1.3.1.10, 2.3.1.85
   H(+) + trans-Dec-2-enoyl-[acp] + NADPH <=> decanoyl-[acyl-carrier protein] + NADP(+)  (intracellular)
   Genes: SSUD12_1768

29. Decanoyl-[acyl-carrier protein]:malonyl-CoA C-acyltransferase(decarboxylating, oxoacyl- and enoyl-reducing), EC 1.3.1.9, 2.3.1.86
   H(+) + NADH(2-) + trans-Dec-2-enoyl-[acp] <=> decanoyl-[acyl-carrier protein] + NAD(+)  (intracellular)
   Genes: SSUD12_1768

30. Decanoyl-[acyl-carrier protein]:malonyl-[acyl-carrier-protein] C-acyltransferase (decarboxylating), EC 2.3.1.179, 2.3.1.180, 2.3.1.41, 2.3.1.85, 2.3.1.86
   CO(2) + 3-Oxododecanoyl-[acp] + holo-[acyl-carrier protein] <=> decanoyl-[acyl-carrier protein] + carboxyacetyl-[acyl-carrier protein]  (intracellular)
   Genes: SSUD12_1765

31. Octanoyl-[acyl-carrier protein]:malonyl-[acyl-carrier-protein] C-acyltransferase (decarboxylating), EC 2.3.1.179, 2.3.1.180, 2.3.1.41, 2.3.1.85, 2.3.1.86
   CO(2) + 3-Oxodecanoyl-[acp] + holo-[acyl-carrier protein] <=> carboxyacetyl-[acyl-carrier protein] + octanoyl-[acyl-carrier protein]  (intracellular)
   Genes: SSUD12_1765

32. hexanoyl-[acyl-carrier protein]:malonyl-[acyl-carrier-protein] C-acyltransferase (decarboxylating), EC 2.3.1.179, 2.3.1.180, 2.3.1.41, 2.3.1.85, 2.3.1.86
   CO(2) + 3-Oxooctanoyl-[acp] + holo-[acyl-carrier protein] <=> carboxyacetyl-[acyl-carrier protein] + Hexanoyl-[acp]  (intracellular)
   Genes: SSUD12_1765

33. Hexanoyl-[acyl-carrier protein]:malonyl-CoA C-acyltransferase(decarboxylating, oxoacyl- and enoyl-reducing), EC 1.3.1.9, 2.3.1.86
   H(+) + NADH(2-) + trans-Hex-2-enoyl-[acp] <=> Hexanoyl-[acp] + NAD(+)  (intracellular)
   Genes: SSUD12_1768

34. Hexanoyl-[acyl-carrier protein]:oxoacyl- and enoyl-reducing and thioester-hydrolysing), EC 1.3.1.10, 2.3.1.85
   H(+) + trans-Hex-2-enoyl-[acp] + NADPH <=> Hexanoyl-[acp] + NADP(+)  (intracellular)
   Genes: SSUD12_1768

35. Octanoyl-[acyl-carrier protein]:malonyl-CoA C-acyltransferase(decarboxylating, oxoacyl- and enoyl-reducing and thioester-hydrolysing), EC 1.3.1.10, 2.3.1.85
   H(+) + trans-Oct-2-enoyl-[acp] + NADPH <=> NADP(+) + octanoyl-[acyl-carrier protein]  (intracellular)
   Genes: SSUD12_1768

36. Butyryl-[acyl-carrier protein]:malonyl-CoA C-acyltransferase(decarboxylating, oxoacyl- and enoyl-reducing and thioester-hydrolysing), EC 1.3.1.10
   H(+) + But-2-enoyl-[acyl-carrier protein] + NADPH <=> Butyryl-[acp] + NADP(+)  (intracellular)
   Genes: SSUD12_1768

37. Butyryl-[acyl-carrier protein]:malonyl-CoA C-acyltransferase(decarboxylating, oxoacyl- and enoyl-reducing), EC 1.3.1.9, 2.3.1.86
   H(+) + NADH(2-) + But-2-enoyl-[acyl-carrier protein] <=> Butyryl-[acp] + NAD(+)  (intracellular)
   Genes: SSUD12_1768

38. butyryl-[acyl-carrier protein]:malonyl-[acyl-carrier-protein] C-acyltransferase (decarboxylating), EC 2.3.1.179, 2.3.1.180, 2.3.1.41, 2.3.1.85, 2.3.1.86
   CO(2) + 3-Oxohexanoyl-[acp] + holo-[acyl-carrier protein] <=> carboxyacetyl-[acyl-carrier protein] + Butyryl-[acp]  (intracellular)
   Genes: SSUD12_1765

39. Malonyl-CoA:[acyl-carrier-protein] S-malonyltransferase, EC 2.3.1.0, 2.3.1.39, 2.3.1.85, 2.3.1.86
   CoA + carboxyacetyl-[acyl-carrier protein] <=> malonyl-CoA(5-) + holo-[acyl-carrier protein]  (intracellular)
   Genes: SSUD12_1767

40. Acetyl-CoA:carbon-dioxide ligase (ADP-forming), EC 6.4.1.2
   H(+) + malonyl-CoA(5-) + ADP + phosphate <=> acetyl-CoA(4-) + ATP + bicarbonate  (intracellular)
   Genes: SSUD12_1760 or SSUD12_1761 or SSUD12_1762 or SSUD12_1764

41. Octanoyl-[acyl-carrier protein]:malonyl-CoA C-acyltransferase(decarboxylating, oxoacyl- and enoyl-reducing), EC 1.3.1.9, 2.3.1.86
   H(+) + NADH(2-) + trans-Oct-2-enoyl-[acp] <=> NAD(+) + octanoyl-[acyl-carrier protein]  (intracellular)
   Genes: SSUD12_1768

42. R07765, EC 1.3.1.93
   H(+) + NADH(2-) + (2E)-Octadecenoyl-[acp] <=> Octadecanoyl-[acyl-carrier protein] + NAD(+)  (intracellular)
   Genes: SSUD12_1768

Genes: SSUD12_1768, SSUD12_1763, SSUD12_1765, SSUD12_1543, SSUD12_1766, SSUD12_1770, SSUD12_1767, SSUD12_1760, SSUD12_1761, SSUD12_1762, SSUD12_1764

Subsystem: Fatty acid biosynthesis